Ethylbenzene degradation in Hyperthermus butylicus (strain DSM 5456 / JCM 9403)
Subsystem of Path2Models BMID000000140823, a genome-scale metabolic model of Hyperthermus butylicus (strain DSM 5456 / JCM 9403). It holds 1 reaction and 1 gene.
The model assigns no subsystems; reactions are grouped by the KEGG pathway of their KEGG reaction, so a group may be only a fragment of its pathway. Arrows are two-way because the pipeline did not curate directions.

1. R05506 (MNXR59866_i), EC 2.3.1.-, 2.3.1.16
   CoA + 3-oxo-3-phenylpropionyl-CoA <=> acetyl-CoA(4-) + benzoyl-CoA  (intracellular)
   Genes: HBUT_RS08000